# Cardiolipin Biosynthesis CL(18:0/18:4(6Z,9Z,12Z,15Z)/14:0/18:0) (SMP0212797)

Organism: Homo sapiens
Category: Metabolite Pathway / Metabolic

## Description
Cardiolipin (CL) is an important component of the inner mitochondrial membrane where it constitutes about 20% of the total lipid composition. It is essential for the optimal function of numerous enzymes that are involved in mitochondrial energy metabolism (Wikipedia). Cardiolipin biosynthesis occurs mainly in the mitochondria, but there also exists an alternative synthesis route for CDP-diacylglycerol that takes place in the endoplasmic reticulum. This second route may supplement this pathway. All membrane-localized enzymes are coloured dark green in the image. First, dihydroxyacetone phosphate (or glycerone phosphate) from glycolysis is used by the cytosolic enzyme glycerol-3-phosphate dehydrogenase [NAD(+)] to synthesize sn-glycerol 3-phosphate. Second, the mitochondrial outer membrane enzyme glycerol-3-phosphate acyltransferase esterifies an acyl-group to the sn-1 position of sn-glycerol 3-phosphate to form 1-acyl-sn-glycerol 3-phosphate (lysophosphatidic acid or LPA). Third, the enzyme 1-acyl-sn-glycerol-3-phosphate acyltransferase converts LPA into phosphatidic acid (PA or 1,2-diacyl-sn-glycerol 3-phosphate) by esterifying an acyl-group to the sn-2 position of the glycerol backbone. PA is then transferred to the inner mitochondrial membrane to continue cardiolipin synthesis. Fourth, magnesium-dependent phosphatidate cytidylyltransferase catalyzes the conversion of PA into CDP-diacylglycerol. Fifth, CDP-diacylglycerol--glycerol-3-phosphate 3-phosphatidyltransferase synthesizes phosphatidylglycerophosphate (PGP). Sixth, phosphatidylglycerophosphatase and protein-tyrosine phosphatase dephosphorylates PGP to form phosphatidylglycerol (PG). Last, cardiolipin synthase catalyzes the synthesis of cardiolipin by transferring a phosphatidyl group from a second CDP-diacylglycerol to PG. It requires a divalent metal cation cofactor.

## Reactions among these elements
1. Dihydroxyacetone phosphate + NADH => Glycerol 3-phosphate + NAD; catalyst: Glycerol-3-phosphate dehydrogenase [NAD(+)], cytoplasmic (GPD1)
2. LysoPA(18:0/0:0) + Stearidonoyl-CoA => Coenzyme A + PA(18:0/18:4(6Z,9Z,12Z,15Z)); catalyst: 1-Acyl-sn-glycerol-3-phosphate acyltransferase epsilon

## Proteins
Glycerol-3-phosphate dehydrogenase [NAD(+)], cytoplasmic (GPD1, P21695); 1-Acyl-sn-glycerol-3-phosphate acyltransferase epsilon (AGPAT5, Q9NUQ2); Phosphatidate cytidylyltransferase 2 (CDS2, O95674); CDP-diacylglycerol--glycerol-3-phosphate 3-phosphatidyltransferase, mitochondrial (PGS1, Q32NB8); Phosphatidylglycerophosphatase and protein-tyrosine phosphatase 1 (PTPMT1, Q8WUK0); Cardiolipin synthase (CRLS1, Q9UJA2); Glycerol-3-phosphate acyltransferase

## Genes in the diagram
GPAM

## Metabolites
CDP-DG(14:0/18:0); Coenzyme A; Cytidine monophosphate; Cytidine triphosphate; Dihydroxyacetone phosphate; Glycerol 3-phosphate; Heptadecanoyl-CoA; Hydrogen Ion; LysoPA(18:0/0:0); NAD; NADH; PA(18:0/18:4(6Z,9Z,12Z,15Z)); PG(16:0/16:0); Phosphate; Pyrophosphate; Stearidonoyl-CoA; Water

## References
PMID 16678169, PMID 21173190, PMID 22409430, PMID 18238778, PMID 16460752, PMID 24549054, PMID 7772607, PMID 14702039, PMID 17974005